Boundary conditions - nonessential amino acids in Mus musculus
Subsystem of mitoMAP (BondonMickael/M_xanthus-E_coli-Predation), a genome-scale metabolic model of Mus musculus. It holds 11 reactions.

1. ARGtiDF L-arginine transport via diffusion (extracellular to cytosol)
   L-Arginine [external] <=> L-Arginine [cytosol]

2. ASPte L-aspartate transport
   L-Aspartate [cytosol] <=> L-Aspartate [external]

3. CYStec L-cysteine transport via diffusion (extracellular to cytosol)
   L-Cysteine [external] <=> L-Cysteine [cytosol]

4. GLUt mitoMap L-glutamate transport
   L-Glutamate [external] <=> L-Glutamate [cytosol]

5. r2525 L glutamine transport
   L-Glutamine [external] <=> L-Glutamine [cytosol]

6. GLYt2r glycine reversible transport via proton symport
   H [external] + Glycine [external] <=> H [cytosol] + Glycine [cytosol]

7. PROt2r L-proline reversible transport via proton symport
   H [external] + L-Proline [external] <=> H [cytosol] + L-Proline [cytosol]

8. r2526 L-serine transport
   L-Serine [external] <=> L-Serine [cytosol]

9. TYRt L-tyrosine transport
   L-Tyrosine [external] <=> L-Tyrosine [cytosol]

10. r2532 L-asparagine transport
   L-Asparagine [external] <=> L-Asparagine [cytosol]

11. ALAt2r L-alanine reversible transport via proton symport
   H [external] + L-Alanine [external] <=> H [cytosol] + L-Alanine [cytosol]